A KEGG organism pathway
Organism: Bacillus aquiflavi (Prokaryotes > Bacteria > Bacilli > Bacillus)
Genes are placed on KEGG's reference pathway by orthology. The organism may not use every step.
Only part of this genome's gene assignments is listed here. (part 2 of 2)

Further reactions:
* Acyl-carrier protein + Malonyl-CoA <=> Malonyl-[acyl-carrier protein]. Malonyl-CoA + Acyl-carrier protein <=> CoA + Malonyl-[acyl-carrier protein] (R01626, EC 2.3.1.39). Catalysed by [acyl-carrier-protein] S-malonyltransferase: fabD (K6959_05795).
* Acetyl-CoA <=> Malonyl-CoA. ATP + Acetyl-CoA + HCO3- <=> ADP + Orthophosphate + Malonyl-CoA (R00742, EC 6.4.1.2). Catalysed by acetyl-CoA carboxylase, biotin carboxylase subunit: K6959_05380, accC (K6959_10725); acetyl-CoA carboxylase carboxyl transferase subunit beta: accD (K6959_12760); acetyl-CoA carboxylase biotin carboxyl carrier protein: accB (K6959_10730).
* Acetaldehyde <=> Acetate. Acetaldehyde + NAD+ + H2O <=> Acetate + NADH + H+ (R00710, EC 1.2.1.3). Catalysed by aldehyde dehydrogenase (NAD+): K6959_07155, K6959_12375, K6959_14280.
* Acetate <=> Acetyl-CoA. ATP + Acetate + CoA <=> AMP + Diphosphate + Acetyl-CoA (R00235, EC 6.2.1.1). Catalysed by acetyl-CoA synthetase: K6959_12925.
* Propanoyl-CoA + Acetyl-CoA <=> 2-Methylacetoacetyl-CoA. Propanoyl-CoA + Acetyl-CoA <=> CoA + 2-Methylacetoacetyl-CoA (R00927, EC 2.3.1.16). Catalysed by acetyl-CoA acyltransferase: K6959_14155.
* Malonyl-CoA <=> Dodecanoyl-[acyl-carrier protein]. Malonyl-CoA + Acetyl-CoA <=> Dodecanoyl-[acyl-carrier protein] (R11671). Catalysed by 3-oxoacyl-[acyl-carrier protein] reductase: fabG (K6959_03700), K6959_04835, fabG (K6959_05800), K6959_06225, K6959_08950; enoyl-[acyl-carrier protein] reductase I: fabI (K6959_04305); [acyl-carrier-protein] S-malonyltransferase: fabD.
* L-Aspartate <=> Oxaloacetate. L-Aspartate + 2-Oxoglutarate <=> Oxaloacetate + L-Glutamate (R00355, EC 2.6.1.1). Catalysed by aspartate aminotransferase: K6959_09735.
* Oxaloacetate <=> Phosphoenolpyruvate. ATP + Oxaloacetate <=> ADP + Phosphoenolpyruvate + CO2 (R00341, EC 4.1.1.49). Catalysed by phosphoenolpyruvate carboxykinase (ATP): pckA (K6959_13325).
* Pyruvate <=> Phosphoenolpyruvate. ATP + Pyruvate <=> ADP + Phosphoenolpyruvate (R00200, EC 2.7.1.40). Catalysed by pyruvate kinase: pyk (K6959_12745).
* Pyruvate <=> Acetyl-CoA. Pyruvate + CoA + NAD+ <=> Acetyl-CoA + CO2 + NADH + H+ (R00209, EC 1.2.1.104). Catalysed by pyruvate dehydrogenase E1 component subunit alpha: pdhA (K6959_05035); pyruvate dehydrogenase E1 component subunit beta: K6959_05040; pyruvate dehydrogenase E2 component (dihydrolipoyllysine-residue acetyltransferase): K6959_05045, K6959_14325.
* Pyruvate <=> Acetyl-CoA. 2 Reduced ferredoxin + Acetyl-CoA + CO2 + 2 H+ <=> 2 Oxidized ferredoxin + Pyruvate + CoA (R01196, EC 1.2.7.1, 1.2.7.11). Catalysed by pyruvate ferredoxin oxidoreductase alpha subunit: K6959_04715; pyruvate ferredoxin oxidoreductase gamma subunit: K6959_04710; 2-oxoglutarate/2-oxoacid ferredoxin oxidoreductase subunit alpha: K6959_06295; 2-oxoglutarate/2-oxoacid ferredoxin oxidoreductase subunit beta: K6959_06300.
* L-Tyrosine <=> 3-(4-Hydroxyphenyl)pyruvate. L-Tyrosine + 2-Oxoglutarate <=> 3-(4-Hydroxyphenyl)pyruvate + L-Glutamate (R00734, EC 2.6.1.1, 2.6.1.9). Catalysed by aspartate aminotransferase: K6959_09735; histidinol-phosphate aminotransferase: hisC.
* Dimethylallyl diphosphate <=> tRNA containing 6-isopentenyladenosine. Dimethylallyl diphosphate + tRNA adenine <=> Diphosphate + tRNA containing 6-isopentenyladenosine (R01122, EC 2.5.1.75). Catalysed by tRNA dimethylallyltransferase: miaA (K6959_06365).
* Dimethylallyl diphosphate <=> 1-Hydroxy-2-methyl-2-butenyl 4-diphosphate. Dimethylallyl diphosphate + 2 Oxidized ferredoxin + H2O <=> 1-Hydroxy-2-methyl-2-butenyl 4-diphosphate + 2 Reduced ferredoxin + 2 H+ (R08210, EC 1.17.7.4). Catalysed by 4-hydroxy-3-methylbut-2-en-1-yl diphosphate reductase: K6959_11135.
* Menaquinone <=> Menaquinol. Menaquinone + H+ + NADH <=> Menaquinol + NAD+ (R02964, EC 1.6.5.2). Catalysed by NAD(P)H dehydrogenase (quinone): wrbA (K6959_03035).
* Phylloquinol <=> Phylloquinone. Phylloquinone + NADH + H+ <=> Phylloquinol + NAD+ (R03816, EC 1.6.5.2). Catalysed by NAD(P)H dehydrogenase (quinone): wrbA.
* L-Valine <=> 3-Methyl-2-oxobutanoic acid. L-Valine + H2O + NAD+ <=> 3-Methyl-2-oxobutanoic acid + Ammonia + NADH + H+ (R01434, EC 1.4.1.9). Catalysed by leucine dehydrogenase: bcd (K6959_10630).
* L-Isoleucine <=> (S)-3-Methyl-2-oxopentanoic acid. L-Isoleucine + NAD+ + H2O <=> (S)-3-Methyl-2-oxopentanoic acid + Ammonia + NADH + H+ (R02196, EC 1.4.1.9). Catalysed by leucine dehydrogenase: bcd.
* 2-Oxoglutarate <=> Succinyl-CoA. 2 Reduced ferredoxin + Succinyl-CoA + CO2 + 2 H+ <=> 2 Oxidized ferredoxin + 2-Oxoglutarate + CoA (R01197, EC 1.2.7.11, 1.2.7.3). Catalysed by 2-oxoglutarate/2-oxoacid ferredoxin oxidoreductase subunit alpha: K6959_06295; 2-oxoglutarate/2-oxoacid ferredoxin oxidoreductase subunit beta: K6959_06300.
* 2-Oxoglutarate <=> Succinyl-CoA. 2-Oxoglutarate + CoA + NAD+ <=> Succinyl-CoA + CO2 + NADH + H+ (R08549, EC 1.2.1.105). Catalysed by 2-oxoglutarate dehydrogenase E1 component: K6959_08360; 2-oxoglutarate dehydrogenase E2 component (dihydrolipoamide succinyltransferase): odhB (K6959_08365).
* L-Glutamate <=> N-Acetyl-L-glutamate. Acetyl-CoA + L-Glutamate <=> CoA + N-Acetyl-L-glutamate (R00259, EC 2.3.1.1). Catalysed by glutamate N-acetyltransferase / amino-acid N-acetyltransferase: argJ (K6959_03980).
* N-Acetyl-L-glutamate <=> N-Acetyl-L-glutamate 5-phosphate. ATP + N-Acetyl-L-glutamate <=> ADP + N-Acetyl-L-glutamate 5-phosphate (R02649, EC 2.7.2.8). Catalysed by acetylglutamate kinase: argB (K6959_03985).
* Uroporphyrinogen I <=> Coproporphyrinogen I. Uroporphyrinogen I <=> Coproporphyrinogen I + 4 CO2 (R04972, EC 4.1.1.37). Catalysed by uroporphyrinogen decarboxylase: hemE.
* Coproporphyrinogen III <=> Coproporphyrin III. Coproporphyrinogen III + 3 Oxygen <=> Coproporphyrin III + 3 Hydrogen peroxide (R04178, EC 1.3.3.15). Catalysed by protoporphyrinogen/coproporphyrinogen III oxidase: hemY.
* Heme <=> Heme O. Heme + H2O + trans,trans-Farnesyl diphosphate <=> Heme O + Diphosphate (R07411, EC 2.5.1.141). Catalysed by heme o synthase: cyoE (K6959_03350), cyoE (K6959_05180).
* Heme O <=> Heme A. Heme O + H2O + 2 Acceptor <=> Heme A + 2 Reduced acceptor (R07412, EC 1.17.99.9). Catalysed by heme a synthase: K6959_05175.
* 3-Phospho-D-glycerate <=> 3-Phospho-D-glyceroyl phosphate. ATP + 3-Phospho-D-glycerate <=> ADP + 3-Phospho-D-glyceroyl phosphate (R01512, EC 2.7.2.3). Catalysed by phosphoglycerate kinase: K6959_14460.
* 3-Phospho-D-glycerate <=> 3-Phosphonooxypyruvate. 3-Phospho-D-glycerate + NAD+ <=> 3-Phosphonooxypyruvate + NADH + H+ (R01513, EC 1.1.1.95). Catalysed by D-3-phosphoglycerate dehydrogenase / 2-oxoglutarate reductase: serA (K6959_10140).
* L-Serine <=> Pyruvate. L-Serine <=> Pyruvate + Ammonia (R00220, EC 4.3.1.17, 4.3.1.19). Catalysed by L-serine dehydratase: sdaAB (K6959_05770), sdaAA (K6959_05775); threonine dehydratase: ilvA (K6959_09225), K6959_18400.
* L-Serine <=> O-Phospho-L-serine. O-Phospho-L-serine + H2O <=> L-Serine + Orthophosphate (R00582, EC 3.1.3.3). Catalysed by phosphoserine phosphatase: K6959_13615.
* O-Phospho-L-serine <=> 3-Phosphonooxypyruvate. O-Phospho-L-serine + 2-Oxoglutarate <=> 3-Phosphonooxypyruvate + L-Glutamate (R04173, EC 2.6.1.52). Catalysed by phosphoserine aminotransferase: serC (K6959_03465).
* L-Cystathionine <=> L-Cysteine. L-Cystathionine + H2O <=> L-Cysteine + Ammonia + 2-Oxobutanoate (R01001, EC 4.4.1.1). Catalysed by cystathionine gamma-lyase / homocysteine desulfhydrase: K6959_18320.
* L-Cystathionine <=> L-Homocysteine. L-Cystathionine + H2O <=> L-Homocysteine + Ammonia + Pyruvate (R01286, EC 4.4.1.13). Catalysed by cysteine-S-conjugate beta-lyase: K6959_13715.
* L-Homocysteine <=> L-Methionine. 5-Methyltetrahydrofolate + L-Homocysteine <=> Tetrahydrofolate + L-Methionine (R00946, EC 2.1.1.13). Catalysed by 5-methyltetrahydrofolate--homocysteine methyltransferase: metH (K6959_18460); methionine synthase / methylenetetrahydrofolate reductase (NADH): K6959_18465.
* 2-(2'-Methylthio)ethylmalic acid <=> 3-(2'-Methylthio)ethylmalic acid (R08620, EC 4.2.1.170). Catalysed by 3-isopropylmalate/(R)-2-methylmalate dehydratase large subunit: leuC.
* 2-Oxo-5-methylthiopentanoic acid <=> Homomethionine. 2-Oxo-5-methylthiopentanoic acid + L-Amino acid <=> Homomethionine + 2-Oxo acid (R08622, EC 2.6.1.-). Catalysed by branched-chain amino acid aminotransferase: ilvE.
* L-Homocysteine <=> L-Methionine. 5-Methyltetrahydropteroyltri-L-glutamate + L-Homocysteine <=> Tetrahydropteroyltri-L-glutamate + L-Methionine (R04405, EC 2.1.1.14). Catalysed by 5-methyltetrahydropteroyltriglutamate--homocysteine methyltransferase: metE (K6959_13810).
* 2-Phospho-D-glycerate <=> Phosphoenolpyruvate. 2-Phospho-D-glycerate <=> Phosphoenolpyruvate + H2O (R00658, EC 4.2.1.11). Catalysed by enolase 1/2/3: eno (K6959_14445).
* 2-Phospho-D-glycerate <=> 3-Phospho-D-glycerate (R01518, EC 5.4.2.11, 5.4.2.12). Catalysed by 2,3-bisphosphoglycerate-dependent phosphoglycerate mutase: K6959_10460; 2,3-bisphosphoglycerate-independent phosphoglycerate mutase: gpmI (K6959_14450).
* Ammonia <=> L-Glutamine. L-Glutamine + H2O <=> L-Glutamate + Ammonia (R00256, EC 3.5.1.2, 6.3.5.5). Catalysed by glutaminase: glsA (K6959_05155); carbamoyl-phosphate synthase large subunit: K6959_04000, carB; carbamoyl-phosphate synthase small subunit: K6959_05585; phosphoribosylformylglycinamidine synthase subunit PurQ / glutaminase: purQ (K6959_01035).
* L-Proline <=> (S)-1-Pyrroline-5-carboxylate. L-Proline + NAD+ <=> (S)-1-Pyrroline-5-carboxylate + NADH + H+ (R01248, EC 1.5.1.2). Catalysed by pyrroline-5-carboxylate reductase: proC (K6959_10450).
* L-Proline <=> (S)-1-Pyrroline-5-carboxylate. L-Proline + NADP+ <=> (S)-1-Pyrroline-5-carboxylate + NADPH + H+ (R01251, EC 1.5.1.2). Catalysed by pyrroline-5-carboxylate reductase: proC.
* L-Proline <=> (S)-1-Pyrroline-5-carboxylate. L-Proline + Quinone <=> (S)-1-Pyrroline-5-carboxylate + Hydroquinone (R01253, EC 1.5.5.2). Catalysed by proline dehydrogenase: K6959_08535, K6959_14165.
* ATP + Glycerol <=> ADP + sn-Glycerol 3-phosphate (R00847, EC 2.7.1.30). Catalysed by glycerol kinase: glpK (K6959_07860).
* Links Glycerol and Glycerone. Glycerol + NAD+ <=> Glycerone + NADH + H+ (R01034, EC 1.1.1.6). Catalysed by glycerol dehydrogenase: K6959_07620.
* Links D-Glyceraldehyde and D-Glycerate. D-Glyceraldehyde + NAD+ + H2O <=> D-Glycerate + NADH + H+ (R01752, EC 1.2.1.3). Catalysed by aldehyde dehydrogenase (NAD+): K6959_07155, K6959_12375, K6959_14280.
* CDP-diacylglycerol <=> Phosphatidylserine. CDP-diacylglycerol + L-Serine <=> CMP + Phosphatidylserine (R01800, EC 2.7.8.8). Catalysed by CDP-diacylglycerol---serine O-phosphatidyltransferase: pssA (K6959_11425).
* Phosphatidylserine <=> Phosphatidylethanolamine. Phosphatidylserine <=> Phosphatidylethanolamine + CO2 (R02055, EC 4.1.1.65). Catalysed by phosphatidylserine decarboxylase: K6959_11420.
* Phosphatidate <=> CDP-diacylglycerol. CTP + Phosphatidate <=> Diphosphate + CDP-diacylglycerol (R01799, EC 2.7.7.41). Catalysed by phosphatidate cytidylyltransferase: K6959_06045.
* Phosphatidate <=> 1-Acyl-sn-glycerol 3-phosphate. Phosphatidate + CoA <=> 1-Acyl-sn-glycerol 3-phosphate + Acyl-CoA (R02241, EC 2.3.1.51). Catalysed by 1-acyl-sn-glycerol-3-phosphate acyltransferase: K6959_09985, K6959_14065.
* 1,2-Diacyl-sn-glycerol <=> Phosphatidate. ATP + 1,2-Diacyl-sn-glycerol <=> ADP + Phosphatidate (R02240, EC 2.7.1.107). Catalysed by diacylglycerol kinase (ATP): K6959_01330.
* ADP <=> ATP. ATP + NDP <=> ADP + Nucleoside triphosphate (R00331, EC 2.7.4.6). Catalysed by nucleoside-diphosphate kinase: ndk (K6959_09895).
* L-Ornithine <=> L-Glutamate 5-semialdehyde. L-Ornithine + 2-Oxoglutarate <=> L-Glutamate 5-semialdehyde + L-Glutamate (R00667, EC 2.6.1.13). Catalysed by ornithine--oxo-acid transaminase: K6959_13690.
* N-Acetyl-L-glutamate 5-semialdehyde <=> N-Acetyl-L-glutamate 5-phosphate. N-Acetyl-L-glutamate 5-semialdehyde + Orthophosphate + NADP+ <=> N-Acetyl-L-glutamate 5-phosphate + NADPH + H+ (R03443, EC 1.2.1.38). Catalysed by N-acetyl-gamma-glutamyl-phosphate reductase: argC (K6959_03975).
* S-Adenosylmethioninamine + Putrescine <=> Spermidine. S-Adenosylmethioninamine + Putrescine <=> 5'-Methylthioadenosine + Spermidine (R01920, EC 2.5.1.16). Catalysed by spermidine synthase: speE (K6959_15385).
* sn-Glycerol 3-phosphate <=> Glycerone phosphate. sn-Glycerol 3-phosphate + FAD <=> Glycerone phosphate + FADH2 (R00848, EC 1.1.5.3). Catalysed by glycerol-3-phosphate dehydrogenase: K6959_07895.
* sn-Glycerol 3-phosphate <=> 1-Acyl-sn-glycerol 3-phosphate. Acyl phosphate + sn-Glycerol 3-phosphate <=> 1-Acyl-sn-glycerol 3-phosphate + Orthophosphate (R12241, EC 2.3.1.275). Catalysed by acyl phosphate:glycerol-3-phosphate acyltransferase: plsY (K6959_07060).
* D-Ribulose 5-phosphate <=> D-Xylulose 5-phosphate (R01529, EC 5.1.3.1). Catalysed by ribulose-phosphate 3-epimerase: rpe (K6959_05740).
* 2-Polyprenyl-6-methoxy-1,4-benzoquinone <=> 2-Polyprenyl-3-methyl-6-methoxy-1,4-benzoquinone. 2-Polyprenyl-6-methoxy-1,4-benzoquinone + S-Adenosyl-L-methionine <=> 2-Polyprenyl-3-methyl-6-methoxy-1,4-benzoquinone + S-Adenosyl-L-homocysteine (R08774). Catalysed by demethylmenaquinone methyltransferase / 2-methoxy-6-polyprenyl-1,4-benzoquinol methylase: K6959_09905.
* D-Fructose 6-phosphate <=> D-Fructose 1,6-bisphosphate. ATP + D-Fructose 6-phosphate <=> ADP + D-Fructose 1,6-bisphosphate (R00756, EC 2.7.1.11). Catalysed by 6-phosphofructokinase 1: pfkA (K6959_12750).
* D-Fructose 1,6-bisphosphate <=> Glycerone phosphate + D-Glyceraldehyde 3-phosphate (R01068, EC 4.1.2.13). Catalysed by fructose-bisphosphate aldolase, class II: K6959_15295.
* D-Glyceraldehyde 3-phosphate <=> Glycerone phosphate (R01015, EC 5.3.1.1). Catalysed by triosephosphate isomerase (TIM): tpiA (K6959_14455).
* D-Glyceraldehyde 3-phosphate <=> 3-Phospho-D-glyceroyl phosphate. D-Glyceraldehyde 3-phosphate + Orthophosphate + NAD+ <=> 3-Phospho-D-glyceroyl phosphate + NADH + H+ (R01061, EC 1.2.1.12, 1.2.1.59). Catalysed by glyceraldehyde 3-phosphate dehydrogenase (phosphorylating): gap (K6959_14465); glyceraldehyde-3-phosphate dehydrogenase (NAD(P)+) (phosphorylating): K6959_12665.
* D-Glyceraldehyde 3-phosphate <=> 3-Phospho-D-glyceroyl phosphate. D-Glyceraldehyde 3-phosphate + Orthophosphate + NADP+ <=> 3-Phospho-D-glyceroyl phosphate + NADPH + H+ (R01063, EC 1.2.1.59). Catalysed by glyceraldehyde-3-phosphate dehydrogenase (NAD(P)+) (phosphorylating): K6959_12665.
* D-Glyceraldehyde 3-phosphate + D-Fructose 6-phosphate <=> D-Erythrose 4-phosphate + D-Xylulose 5-phosphate. D-Fructose 6-phosphate + D-Glyceraldehyde 3-phosphate <=> D-Erythrose 4-phosphate + D-Xylulose 5-phosphate (R01067, EC 2.2.1.1). Catalysed by transketolase: tkt (K6959_06565).
* D-Glyceraldehyde 3-phosphate + Sedoheptulose 7-phosphate <=> D-Xylulose 5-phosphate + D-Ribose 5-phosphate. Sedoheptulose 7-phosphate + D-Glyceraldehyde 3-phosphate <=> D-Ribose 5-phosphate + D-Xylulose 5-phosphate (R01641, EC 2.2.1.1). Catalysed by transketolase: tkt.
* D-Ribose 5-phosphate <=> 5-Phospho-alpha-D-ribose 1-diphosphate. ATP + D-Ribose 5-phosphate <=> AMP + 5-Phospho-alpha-D-ribose 1-diphosphate (R01049, EC 2.7.6.1). Catalysed by ribose-phosphate pyrophosphokinase: K6959_17025.
* D-Ribose 5-phosphate <=> D-Ribulose 5-phosphate (R01056, EC 5.3.1.6). Catalysed by ribose 5-phosphate isomerase B: rpiB (K6959_15215).
* D-Glyceraldehyde 3-phosphate + Sedoheptulose 7-phosphate <=> D-Erythrose 4-phosphate + D-Fructose 6-phosphate. Sedoheptulose 7-phosphate + D-Glyceraldehyde 3-phosphate <=> D-Erythrose 4-phosphate + D-Fructose 6-phosphate (R08575, EC 2.2.1.2). Catalysed by transaldolase: fsa (K6959_15290).
* D-Fructose 6-phosphate <=> D-Fructose 1,6-bisphosphate. D-Fructose 1,6-bisphosphate + H2O <=> D-Fructose 6-phosphate + Orthophosphate (R00762, EC 3.1.3.11). Catalysed by fructose-1,6-bisphosphatase II: glpX (K6959_15280).
* 2-Oxoadipate <=> Glutaryl-CoA. 2-Oxoadipate + CoA + NAD+ <=> Glutaryl-CoA + CO2 + NADH + H+ (R01933, EC 1.2.1.-). Catalysed by 2-oxoglutarate dehydrogenase E2 component (dihydrolipoamide succinyltransferase): odhB.
* S-Adenosyl-L-methionine <=> S-Adenosylmethioninamine. S-Adenosyl-L-methionine + H+ <=> S-Adenosylmethioninamine + CO2 (R00178, EC 4.1.1.50). Catalysed by S-adenosylmethionine decarboxylase: speD (K6959_12660).
* meso-2,6-Diaminoheptanedioate <=> L-2-Amino-6-oxoheptanedioate. meso-2,6-Diaminoheptanedioate + NADP+ + H2O <=> L-2-Amino-6-oxoheptanedioate + Ammonia + NADPH + H+ (R02755, EC 1.4.1.16). Catalysed by diaminopimelate dehydrogenase: K6959_15875.
* L-Arginine <=> Urea + L-Ornithine. L-Arginine + H2O <=> L-Ornithine + Urea (R00551, EC 3.5.3.1). Catalysed by arginase: rocF (K6959_17815).
* L-Arginine <=> Agmatine. L-Arginine <=> Agmatine + CO2 (R00566, EC 4.1.1.19). Catalysed by arginine decarboxylase: K6959_05080.
* Agmatine <=> Putrescine. Agmatine + H2O <=> Putrescine + Urea (R01157, EC 3.5.3.11). Catalysed by agmatinase: speB (K6959_15380).
* Propanoyl-CoA <=> (S)-Methylmalonyl-CoA. ATP + Propanoyl-CoA + HCO3- <=> ADP + Orthophosphate + (S)-Methylmalonyl-CoA (R01859, EC 6.4.1.3). Catalysed by propionyl-CoA carboxylase beta subunit: K6959_10490.
* Prephenate <=> 3-(4-Hydroxyphenyl)pyruvate. Prephenate + NAD+ <=> 3-(4-Hydroxyphenyl)pyruvate + CO2 + NADH + H+ (R01728, EC 1.3.1.12). Catalysed by prephenate dehydrogenase: K6959_09870.
* Isocitrate <=> Oxalosuccinate. Isocitrate + NADP+ <=> Oxalosuccinate + NADPH + H+ (R01899, EC 1.1.1.42). Catalysed by isocitrate dehydrogenase: icd (K6959_12720).
* Oxalosuccinate <=> 2-Oxoglutarate. Oxalosuccinate <=> 2-Oxoglutarate + CO2 (R00268, EC 1.1.1.42). Catalysed by isocitrate dehydrogenase: icd.
* (S)-Malate <=> Oxaloacetate. (S)-Malate + Quinone <=> Oxaloacetate + Hydroquinone (R00361, EC 1.1.5.4). Catalysed by malate dehydrogenase (quinone): K6959_16225.
* (S)-Malate <=> Fumarate. (S)-Malate <=> Fumarate + H2O (R01082, EC 4.2.1.2). Catalysed by fumarate hydratase, class I: K6959_02240; fumarate hydratase, class II: fumC (K6959_03265).
* 1D-myo-Inositol 3-phosphate <=> myo-Inositol. 1D-myo-Inositol 3-phosphate + H2O <=> myo-Inositol + Orthophosphate (R01187, EC 3.1.3.25). Catalysed by myo-inositol-1(or 4)-monophosphatase: K6959_05105.
* L-Homoserine <=> O-Succinyl-L-homoserine. Succinyl-CoA + L-Homoserine <=> CoA + O-Succinyl-L-homoserine (R01777, EC 2.3.1.46). Catalysed by homoserine O-succinyltransferase/O-acetyltransferase: metA (K6959_09360).
* O-Succinyl-L-homoserine <=> Succinate + L-Cystathionine. O-Succinyl-L-homoserine + L-Cysteine <=> L-Cystathionine + Succinate (R03260, EC 2.5.1.48). Catalysed by cystathionine gamma-synthase: K6959_18470.
* Succinate <=> Succinyl-CoA. ATP + Succinate + CoA <=> ADP + Orthophosphate + Succinyl-CoA (R00405, EC 6.2.1.5). Catalysed by succinyl-CoA synthetase alpha subunit: sucD (K6959_05980); succinyl-CoA synthetase beta subunit: sucC (K6959_05975).
* Succinate <=> Fumarate. Quinone + Succinate <=> Hydroquinone + Fumarate (R02164, EC 1.3.5.1). Catalysed by succinate dehydrogenase flavoprotein subunit: sdhA (K6959_12455); succinate dehydrogenase iron-sulfur subunit: sdhB (K6959_12450); succinate dehydrogenase cytochrome b subunit: K6959_12460.
* Succinate <=> Succinyl-CoA. Succinyl-CoA + Acetate <=> Acetyl-CoA + Succinate (R10343, EC 2.8.3.18). Catalysed by succinyl-CoA:acetate CoA-transferase: K6959_15585.
* L-Threonine <=> 2-Oxobutanoate. L-Threonine <=> 2-Oxobutanoate + Ammonia (R00996, EC 4.3.1.19). Catalysed by threonine dehydratase: ilvA, K6959_18400.
* Penicillin <=> Penicilloic acid. Penicillin + H2O <=> Penicilloic acid (R06363, EC 3.5.2.6). Catalysed by beta-lactamase class A: bla (K6959_02790).
* Fe-coproporphyrin III <=> Coproporphyrin III. Fe-coproporphyrin III + 2 H+ <=> Coproporphyrin III + Fe2+ (R11329, EC 4.99.1.9). Catalysed by protoporphyrin/coproporphyrin ferrochelatase: hemH.
* Aminofructose 6-phosphate <=> Iminoerythrose 4-phosphate. Aminofructose 6-phosphate + D-Ribose 5-phosphate <=> Iminoerythrose 4-phosphate + Sedoheptulose 7-phosphate (R06590, EC 2.2.1.1). Catalysed by transketolase: tkt.
* AMP <=> ADP. ATP + AMP <=> 2 ADP (R00127, EC 2.7.4.3). Catalysed by adenylate kinase: K6959_17525.
* IMP <=> 1-(5'-Phosphoribosyl)-5-formamido-4-imidazolecarboxamide. IMP + H2O <=> 1-(5'-Phosphoribosyl)-5-formamido-4-imidazolecarboxamide (R01127, EC 3.5.4.10). Catalysed by phosphoribosylaminoimidazolecarboxamide formyltransferase / IMP cyclohydrolase: purH (K6959_01055).
* IMP <=> Xanthosine 5'-phosphate. IMP + NAD+ + H2O <=> Xanthosine 5'-phosphate + NADH + H+ (R01130, EC 1.1.1.205). Catalysed by IMP dehydrogenase: guaB (K6959_16805).
* Xanthosine 5'-phosphate <=> Xanthine. Xanthosine 5'-phosphate + Diphosphate <=> Xanthine + 5-Phospho-alpha-D-ribose 1-diphosphate (R02142, EC 2.4.2.22, 2.4.2.8). Catalysed by hypoxanthine phosphoribosyltransferase: hpt (K6959_17120); xanthine phosphoribosyltransferase: K6959_09590.
* Xanthosine 5'-phosphate <=> Xanthosine. Xanthosine 5'-phosphate + H2O <=> Xanthosine + Orthophosphate (R02719, EC 3.1.3.5). Catalysed by 5'/3'-nucleotidase: surE (K6959_07875).
* Xanthosine <=> Xanthine. Xanthosine + Orthophosphate <=> Xanthine + alpha-D-Ribose 1-phosphate (R02297, EC 2.4.2.1). Catalysed by purine-nucleoside phosphorylase: K6959_10300; purine-nucleoside phosphorylase: deoD (K6959_09100).
* L-Asparagine <=> L-Aspartate. L-Asparagine + H2O <=> L-Aspartate + Ammonia (R00485, EC 3.5.1.1). Catalysed by L-asparaginase: K6959_10025.
* L-Asparagine <=> L-Aspartate. ATP + L-Aspartate + L-Glutamine + H2O <=> AMP + Diphosphate + L-Asparagine + L-Glutamate (R00578, EC 6.3.5.4). Catalysed by asparagine synthase (glutamine-hydrolysing): asnB (K6959_13315).
* N-Acetylornithine <=> L-Ornithine. N-Acetylornithine + H2O <=> Acetate + L-Ornithine (R00669, EC 3.5.1.16). Catalysed by acetylornithine deacetylase: K6959_09150.
* 5-Phosphoribosylamine <=> 5-Phospho-alpha-D-ribose 1-diphosphate. 5-Phosphoribosylamine + Diphosphate + L-Glutamate <=> L-Glutamine + 5-Phospho-alpha-D-ribose 1-diphosphate + H2O (R01072, EC 2.4.2.14). Catalysed by amidophosphoribosyltransferase: purF (K6959_01045).
* L-Leucine <=> 4-Methyl-2-oxopentanoate. L-Leucine + H2O + NAD+ <=> 4-Methyl-2-oxopentanoate + Ammonia + NADH + H+ (R01088, EC 1.4.1.9). Catalysed by leucine dehydrogenase: bcd.
* L-Leucine <=> 4-Methyl-2-oxopentanoate. L-Leucine + 2-Oxoglutarate <=> 4-Methyl-2-oxopentanoate + L-Glutamate (R01090, EC 2.6.1.42). Catalysed by branched-chain amino acid aminotransferase: ilvE.
* Butanoyl-CoA <=> Crotonoyl-CoA. Butanoyl-CoA + FAD <=> FADH2 + Crotonoyl-CoA (R01175, EC 1.3.8.1, 1.3.8.7). Catalysed by butyryl-CoA dehydrogenase: K6959_15335; acyl-CoA dehydrogenase: K6959_07260.
* Apo-[acyl-carrier protein] <=> Acyl-carrier protein. CoA + Apo-[acyl-carrier protein] <=> Adenosine 3',5'-bisphosphate + Acyl-carrier protein (R01625, EC 2.7.8.7). Catalysed by holo-[acyl-carrier protein] synthase: acpS (K6959_00210).
* (S)-3-Hydroxybutanoyl-CoA <=> Acetoacetyl-CoA. (S)-3-Hydroxybutanoyl-CoA + NAD+ <=> Acetoacetyl-CoA + NADH + H+ (R01975, EC 1.1.1.35). Catalysed by 3-hydroxyacyl-CoA dehydrogenase: K6959_17675.
* (S)-3-Hydroxybutanoyl-CoA <=> Crotonoyl-CoA. (S)-3-Hydroxybutanoyl-CoA <=> Crotonoyl-CoA + H2O (R03026, EC 4.2.1.150). Catalysed by short-chain-enoyl-CoA hydratase: K6959_08065, K6959_08770.
* (S)-2-Methylbutanoyl-CoA <=> 2-Methylbut-2-enoyl-CoA. (S)-2-Methylbutanoyl-CoA + Acceptor <=> 2-Methylbut-2-enoyl-CoA + Reduced acceptor (R03172, EC 1.3.8.1, 1.3.8.7). Catalysed by butyryl-CoA dehydrogenase: K6959_15335; acyl-CoA dehydrogenase: K6959_07260.
* Links (S)-2-Methylbutanoyl-CoA and CoA. (S)-2-Methylbutanoyl-CoA + Enzyme N6-(dihydrolipoyl)lysine <=> CoA + [Dihydrolipoyllysine-residue (2-methylpropanoyl)transferase] S-(2-methylbutanoyl)dihydrolipoyllysine (R03174, EC 2.3.1.168). Catalysed by 2-oxoisovalerate dehydrogenase E2 component (dihydrolipoyl transacylase): K6959_10605.
* 5-Phosphoribosylamine <=> 5'-Phosphoribosylglycinamide. ATP + 5-Phosphoribosylamine + Glycine <=> ADP + Orthophosphate + 5'-Phosphoribosylglycinamide (R04144, EC 6.3.4.13). Catalysed by phosphoribosylamine---glycine ligase: purD (K6959_01060).
* 5'-Phosphoribosyl-N-formylglycinamide <=> 2-(Formamido)-N1-(5'-phosphoribosyl)acetamidine. ATP + 5'-Phosphoribosyl-N-formylglycinamide + L-Glutamine + H2O <=> ADP + Orthophosphate + 2-(Formamido)-N1-(5'-phosphoribosyl)acetamidine + L-Glutamate (R04463, EC 6.3.5.3). Catalysed by phosphoribosylformylglycinamidine synthase subunit PurS: purS (K6959_01030); phosphoribosylformylglycinamidine synthase subunit PurQ / glutaminase: purQ; phosphoribosylformylglycinamidine synthase subunit PurL: purL (K6959_01040).
* 2-(Formamido)-N1-(5'-phosphoribosyl)acetamidine <=> Aminoimidazole ribotide. ATP + 2-(Formamido)-N1-(5'-phosphoribosyl)acetamidine <=> ADP + Orthophosphate + Aminoimidazole ribotide (R04208, EC 6.3.3.1). Catalysed by phosphoribosylformylglycinamidine cyclo-ligase: purM (K6959_01050).
* Aminoimidazole ribotide <=> 5-Carboxyamino-1-(5-phospho-D-ribosyl)imidazole. ATP + Aminoimidazole ribotide + HCO3- <=> ADP + Orthophosphate + 5-Carboxyamino-1-(5-phospho-D-ribosyl)imidazole (R07404, EC 6.3.4.18). Catalysed by 5-(carboxyamino)imidazole ribonucleotide synthase: purK (K6959_01020).
* 5-Carboxyamino-1-(5-phospho-D-ribosyl)imidazole <=> 1-(5-Phospho-D-ribosyl)-5-amino-4-imidazolecarboxylate (R07405, EC 5.4.99.18). Catalysed by 5-(carboxyamino)imidazole ribonucleotide mutase: purE (K6959_01015).
* 1-(5-Phospho-D-ribosyl)-5-amino-4-imidazolecarboxylate <=> 1-(5'-Phosphoribosyl)-5-amino-4-(N-succinocarboxamide)-imidazole. ATP + 1-(5-Phospho-D-ribosyl)-5-amino-4-imidazolecarboxylate + L-Aspartate <=> ADP + Orthophosphate + 1-(5'-Phosphoribosyl)-5-amino-4-(N-succinocarboxamide)-imidazole (R04591, EC 6.3.2.6). Catalysed by phosphoribosylaminoimidazole-succinocarboxamide synthase: K6959_15745.
* 1-(5'-Phosphoribosyl)-5-amino-4-(N-succinocarboxamide)-imidazole <=> 1-(5'-Phosphoribosyl)-5-amino-4-imidazolecarboxamide. 1-(5'-Phosphoribosyl)-5-amino-4-(N-succinocarboxamide)-imidazole <=> Fumarate + 1-(5'-Phosphoribosyl)-5-amino-4-imidazolecarboxamide (R04559, EC 4.3.2.2). Catalysed by adenylosuccinate lyase: purB (K6959_01025).
* 1-(5'-Phosphoribosyl)-5-amino-4-imidazolecarboxamide <=> 1-(5'-Phosphoribosyl)-5-formamido-4-imidazolecarboxamide. 10-Formyltetrahydrofolate + 1-(5'-Phosphoribosyl)-5-amino-4-imidazolecarboxamide <=> Tetrahydrofolate + 1-(5'-Phosphoribosyl)-5-formamido-4-imidazolecarboxamide (R04560, EC 2.1.2.3). Catalysed by phosphoribosylaminoimidazolecarboxamide formyltransferase / IMP cyclohydrolase: purH.
* (2S,3S)-3-Hydroxy-2-methylbutanoyl-CoA <=> 2-Methylacetoacetyl-CoA. (2S,3S)-3-Hydroxy-2-methylbutanoyl-CoA + NAD+ <=> 2-Methylacetoacetyl-CoA + NADH + H+ (R04203, EC 1.1.1.35). Catalysed by 3-hydroxyacyl-CoA dehydrogenase: K6959_17675.
* 2-Octaprenyl-6-methoxy-1,4-benzoquinone <=> 2-Octaprenyl-3-methyl-6-methoxy-1,4-benzoquinone. 2-Octaprenyl-6-methoxy-1,4-benzoquinone + S-Adenosyl-L-methionine <=> 2-Octaprenyl-3-methyl-6-methoxy-1,4-benzoquinone + S-Adenosyl-L-homocysteine (R04990). Catalysed by demethylmenaquinone methyltransferase / 2-methoxy-6-polyprenyl-1,4-benzoquinol methylase: K6959_09905.
* (S)-3-Methyl-2-oxopentanoic acid + Enzyme N6-(lipoyl)lysine <=> [Dihydrolipoyllysine-residue (2-methylpropanoyl)transferase] S-(2-methylbutanoyl)dihydrolipoyllysine + CO2 (R04225, EC 1.2.4.4). Catalysed by 2-oxoisovalerate dehydrogenase E1 component subunit alpha: K6959_10615.

Other genes on the map:
* K6959_02400: nitric oxide synthase oxygenase [K00491; EC 1.14.14.47]
* plsX (K6959_05790): phosphate acyltransferase PlsX [K03621; EC 2.3.1.274]

The pathway described above: Biosynthesis of secondary metabolites - Bacillus aquiflavi
KEGG pathway baqu01110

Modules complete in this genome:
* Valine/isoleucine biosynthesis, pyruvate => valine / 2-oxobutanoate => isoleucine (M00019)
* Cysteine biosynthesis, serine => cysteine (M00021)
* Riboflavin biosynthesis, plants and bacteria, GTP => riboflavin/FMN/FAD (M00125)
* C10-C20 isoprenoid biosynthesis, bacteria (M00364)
* Glyoxylate cycle (M00012)
* Pantothenate biosynthesis, valine/L-aspartate => pantothenate (M00119)
* Leucine biosynthesis, 2-oxoisovalerate => 2-oxoisocaproate (M00432)

Related pathways:
* Glycolysis / Gluconeogenesis; Citrate cycle (TCA cycle); Pentose phosphate pathway; Ubiquinone and other terpenoid-quinone biosynthesis; Arginine biosynthesis; Purine metabolism; Alanine, aspartate and glutamate metabolism; Glycine, serine and threonine metabolism; Monobactam biosynthesis; Cysteine and methionine metabolism; Valine, leucine and isoleucine degradation; Valine, leucine and isoleucine biosynthesis; Lysine biosynthesis; Histidine metabolism; Tryptophan metabolism; Phenylalanine, tyrosine and tryptophan biosynthesis; Novobiocin biosynthesis; Cyanoamino acid metabolism; Starch and sucrose metabolism; Glycerophospholipid metabolism; alpha-Linolenic acid metabolism; Glyoxylate and dicarboxylate metabolism; Butanoate metabolism; Riboflavin metabolism; Pantothenate and CoA biosynthesis; Porphyrin metabolism; Terpenoid backbone biosynthesis; Biosynthesis of various plant secondary metabolites
